2702.502 (emmamglass/bacterialvaginosis_interactions): Starch and sucrose metabolism
Organism: Gardnerella vaginalis
12 reactions and 7 genes.
The model file names no subsystems; reactions are grouped by the subsystem or pathway that their identifiers have in BiGG, VMH, KEGG or MetaCyc, so a group may be only a fragment of its pathway.
Identifiers like gva:HMPREF0424_1332 are KEGG genes, often of other species, which seem to stand in for this genome's matching genes.

- Brachiose + H2O <=> beta-D-Glucose + ALPHA-D-GLUCOSE in the cytosol. Isomaltose 6-alpha-D-glucanohydrolase (EC 3.2.1.10), encoded by gva:HMPREF0424_1332.
- CELB + H2O <=> 2 beta-D-Glucose in the cytosol. Cellobiose Glucohydrolase (EC 3.2.1.21), encoded by noa:BKM31_32915.
- H2O + Maltose <=> 2 ALPHA-D-GLUCOSE in the cytosol. maltose glucohydrolase (EC 3.2.1.20), encoded by pbu:L21SP3_01632.
- H2O + Sucrose <=> FRUCTOSE + ALPHA-D-GLUCOSE in the cytosol. R06088 (EC 3.2.1.20, 3.2.1.26, 3.2.1.48), encoded by pbu:L21SP3_01632.
- Cellohexaose + H2O <=> Cellopentaose + ALPHA-D-GLUCOSE in the cytosol. 1,4-beta-D-Glucan glucohydrolase (EC 3.2.1.74), no gene assigned.
- Cellopentaose + H2O <=> D-Glucose + Cellotetraose in the cytosol. 1,4-beta-D-Glucan glucohydrolase (EC 3.2.1.74), no gene assigned.
- D-Glucoside + H2O <=> D-Glucose + ROH in the cytosol. D-Glucoside glucohydrolase (EC 3.2.1.21), encoded by noa:BKM31_32915.
- H2O + Celloheptaose <=> Cellohexaose + ALPHA-D-GLUCOSE in the cytosol. 1,4-beta-D-Glucan glucohydrolase (EC 3.2.1.74), no gene assigned.
- ATP + FRUCTOSE <=> ADP + H+ + 6-O-phosphonato-beta-D-fructofuranose in the cytosol. Hexokinase (EC 2.7.1.1, 2.7.1.4), encoded by gva:HMPREF0424_0462.
- Maltose <=> TRHL in the cytosol. Maltose alpha-D-glucosylmutase (EC 5.4.99.16), encoded by gva:HMPREF0424_1294.
- beta-D-Glucose 1-phosphate <=> beta-D-Glucose 6-phosphate in the cytosol. beta-D-Glucose 1-phosphate 1,6-phosphomutase (EC 5.4.2.6), encoded by aarg:Aargi30884_05980.
- Amylose + Glucose-1-phosphate <=> Phosphate + Starch in the cytosol. 1,4-alpha-D-Glucan:orthophosphate alpha-D-glucosyltransferase (EC 2.4.1.1), encoded by gva:HMPREF0424_0251.

Genes: gva:HMPREF0424_1332, noa:BKM31_32915, gva:HMPREF0424_1294, pbu:L21SP3_01632, gva:HMPREF0424_0462, aarg:Aargi30884_05980, gva:HMPREF0424_0251